# Purine metabolism - Clostridium sp. MF28
KEGG pathway clom00230
Organism: Clostridium sp. MF28 (Prokaryotes > Bacteria > Clostridia > Clostridium)
Derived from the reference map by orthology, which does not show that the pathway is active here.
Only part of this genome's gene assignments is listed here.
Class: Metabolism > Nucleotide metabolism

Reactions
* 5-Phospho-alpha-D-ribose 1-diphosphate + L-Glutamine => 5-Phosphoribosylamine. 5-Phosphoribosylamine + Diphosphate + L-Glutamate <=> L-Glutamine + 5-Phospho-alpha-D-ribose 1-diphosphate + H2O (R01072, EC 2.4.2.14). Catalysed by amidophosphoribosyltransferase: AXY43_19980.
* 5'-Phosphoribosylglycinamide => 5'-Phosphoribosyl-N-formylglycinamide. 10-Formyltetrahydrofolate + 5'-Phosphoribosylglycinamide <=> Tetrahydrofolate + 5'-Phosphoribosyl-N-formylglycinamide (R04325, EC 2.1.2.2). Catalysed by phosphoribosylglycinamide formyltransferase 1: AXY43_19990.
* Inosine <=> Hypoxanthine. Inosine + Orthophosphate <=> Hypoxanthine + alpha-D-Ribose 1-phosphate (R01863, EC 2.4.2.1). Catalysed by purine-nucleoside phosphorylase: AXY43_03570.
* IMP => Xanthosine 5'-phosphate. IMP + NAD+ + H2O <=> Xanthosine 5'-phosphate + NADH + H+ (R01130, EC 1.1.1.205). Catalysed by IMP dehydrogenase: AXY43_16185.
* Guanosine <=> Guanine. Guanosine + Orthophosphate <=> Guanine + alpha-D-Ribose 1-phosphate (R02147, EC 2.4.2.1). Catalysed by purine-nucleoside phosphorylase: AXY43_03570.
* Adenine <=> Deoxyadenosine. Deoxyadenosine + Orthophosphate <=> Adenine + 2-Deoxy-D-ribose 1-phosphate (R02557, EC 2.4.2.1). Catalysed by purine-nucleoside phosphorylase: AXY43_03570.
* Deoxyinosine <=> Hypoxanthine. Deoxyinosine + Orthophosphate <=> Hypoxanthine + 2-Deoxy-D-ribose 1-phosphate (R02748, EC 2.4.2.1). Catalysed by purine-nucleoside phosphorylase: AXY43_03570.
* Adenosine <=> Adenine. Adenosine + Orthophosphate <=> Adenine + alpha-D-Ribose 1-phosphate (R01561, EC 2.4.2.1). Catalysed by purine-nucleoside phosphorylase: AXY43_03570.
* Xanthine => Xanthosine 5'-phosphate. Xanthosine 5'-phosphate + Diphosphate <=> Xanthine + 5-Phospho-alpha-D-ribose 1-diphosphate (R02142, EC 2.4.2.22). Catalysed by xanthine phosphoribosyltransferase: AXY43_00255.
* Xanthosine <=> Xanthine. Xanthosine + Orthophosphate <=> Xanthine + alpha-D-Ribose 1-phosphate (R02297, EC 2.4.2.1). Catalysed by purine-nucleoside phosphorylase: AXY43_03570.
* Guanine => GMP. GMP + Diphosphate <=> Guanine + 5-Phospho-alpha-D-ribose 1-diphosphate (R01229, EC 2.4.2.22). Catalysed by xanthine phosphoribosyltransferase: AXY43_00255.
* Deoxyguanosine <=> Guanine. Deoxyguanosine + Orthophosphate <=> Guanine + 2-Deoxy-D-ribose 1-phosphate (R01969, EC 2.4.2.1). Catalysed by purine-nucleoside phosphorylase: AXY43_03570.
* dGTP => Deoxyguanosine. dGTP + H2O <=> Deoxyguanosine + Triphosphate (R01856, EC 3.1.5.1). Catalysed by dGTPase: AXY43_18990.
